Path2Models BMID000000141194: alpha-Linolenic acid metabolism
Organism: Chlamydia trachomatis serovar L2 (strain 434/Bu / ATCC VR-902B)
1 reaction and 1 gene.
The model assigns no subsystems; reactions are grouped by the KEGG pathway of their KEGG reaction, so a group may be only a fragment of its pathway. Arrows are two-way because the pipeline did not curate directions.

1. R07902 (MNXR60559_i), EC 3.1.2.20, 3.2.1.-
   H2O + jasmonoyl-CoA <=> H(+) + CoA + (+)-7-iso-jasmonate  (intracellular)
   Genes: MetaCyc_GJU4_566_MONOMER